MetaCyc:L-leucine degradation I in an organism or community that the file does not name
Subsystem of Model Exported from COBRA Toolbox (emilpaulitz/PCM), a genome-scale metabolic model of an organism or community that the file does not name. It holds 4 reactions and 15 genes.

1. L-Leucine:2-oxoglutarate aminotransferase, EC 2.6.1.42
   alpha-Ketoglutarate, 2-Oxoglutarate + L-Leucine ⇌ Glutamate + 4-Methyl-2-oxopentanoate  (chloroplast)
   Genes: LOC107796186 or LOC107824411

2. 4-methyl-2-oxopentanoate:NAD+ oxidoreductase (CoA-mehtylpropanoylating), EC 1.2.1.25
   NAD+ + CoA + 4-Methyl-2-oxopentanoate → NADH + CO2, carbon dioxide + 3-Methylbutanoyl-CoA  (chloroplast)
   Genes: Potri.T029700 or Potri.010G011300 or Potri.005G185400 or Potri.008G219650 or Potri.008G219700 or Potri.005G064000 or Potri.008G100800
   Note: Evidence and GPR from Uniprot or BRENDA

3. (S)-3-hydroxy-3-methylglutaryl-CoA hydro-lyase (trans-3-methylglutaconyl-CoA-forming), EC 4.2.1.18
   (S)-3-Hydroxy-3-methylglutaryl-CoA → H2O, water + 3-Methylglutaconyl-CoA  (chloroplast)
   Genes: Potri.001G153300 or Potri.003G080800
   Note: Evidence and GPR from Uniprot or BRENDA

4. (S)-3-hydroxy-3-methylglutaryl-CoA acetoacetate-lyase (acetyl-CoA-forming), EC 4.1.3.4
   (S)-3-Hydroxy-3-methylglutaryl-CoA → [FA0705] CoA 2:0 [Acetyl coenzyme A] + 4 H+, proton + Acetoacetate  (chloroplast)
   Genes: Potri.001G274100 or Potri.009G068600 or Potri.006G036800 or Potri.016G035100
   Note: Evidence and GPR from Uniprot or BRENDA